2702.442 (emmamglass/bacterialvaginosis_interactions): Tyrosine metabolism
Organism: Gardnerella vaginalis
5 reactions and 5 genes.
The model file names no subsystems; reactions are grouped by the subsystem or pathway that their identifiers have in BiGG, VMH, KEGG or MetaCyc, so a group may be only a fragment of its pathway.
Identifiers like gvg:HMPREF0421_21285 are KEGG genes, often of other species, which seem to stand in for this genome's matching genes.

reaction | equation | compartment | EC | gene rule | PMID
3,4-Dihydroxyphenylglycolaldehyde Reductase | 3,4-Dihydroxymandelaldehyde + NADH + H+ <-> 3,4-Dihydroxyphenylethyleneglycol + NAD | cytosol | 1.1.1.1 | gvg:HMPREF0421_21285 or gvg:HMPREF0421_20841 | -
3,4-Dihydroxy-L-Phenylalanine:Oxygen 4,5-Oxidoreductase (Recyclizing) | O2 + L-Dopa -> 4-(L-Alanin-3-yl)-2-hydroxy-cis,cis-muconate 6-semialdehyde + H+ | cytosol | 1.13.11.-, 1.13.11.29 | mtv:RVBD_0781 | -
3-(4-Hydroxyphenyl)pyruvate keto-enol-isomerase | p-hydroxyphenylpyruvate -> 4-Hydroxy-enol-phenylpyruvate | cytosol | 5.3.2.1 | nop:Nos7524_1812 | -
5-Oxopent-3-ene-1,2,5-tricarboxylate carboxy-lyase | 5-Carboxy-2-oxohept-3-enedioate + H+ -> 2-Hydroxyhepta-2,4-dienedioate + CO2 | cytosol | 4.1.1.68 | aad:TC41_0457 | -
rxn02885 | 2-Oxohept-3-enedioate <-> 2-Hydroxyhepta-2,4-dienedioate | cytosol | 5.3.2.M1, 5.3.3.- | aad:TC41_0457 | -

Genes: gvg:HMPREF0421_21285, gvg:HMPREF0421_20841, mtv:RVBD_0781, nop:Nos7524_1812, aad:TC41_0457